Reactions with no subsystem in an organism or community that the file does not name (part 6 of 9)
Subsystem of mCADM2 (ssbio/Alveolar-Macrophage), a genome-scale metabolic model of an organism or community that the file does not name. It holds 2913 reactions.

reaction | equation | compartment | EC | gene rule | PMID
'MAR05784' | 'MAM01975c[c]' + 'MAM02519e[e]' + 'MAM02993e[e]' → 'MAM01975e[e]' + 'MAM02519c[c]' + 'MAM02993c[c]' | cytosol | - | - | -
'MAR06896' | 'MAM01442e[e]' + 'MAM01975e[e]' + 2 'MAM02519e[e]' → 'MAM01442c[c]' + 'MAM01975c[c]' + 2 'MAM02519c[c]' | cytosol | - | - | -
'MAR06897' | 'MAM01365c[c]' + 'MAM01975e[e]' + 'MAM02039e[e]' → 'MAM01365e[e]' + 'MAM01975c[c]' + 'MAM02039c[c]' | cytosol | - | - | -
'MAR00150' | 'MAM02039c[c]' + 'MAM02553c[c]' + 'MAM02630c[c]' + 'MAM03791c[c]' → 'MAM00106c[c]' + 2 'MAM02040c[c]' + 'MAM02552c[c]' | cytosol | - | - | -
'MAR04427' | 'MAM01423c[c]' + 'MAM02040c[c]' → 'MAM01383c[c]' + 'MAM02125c[c]' | cytosol | - | - | -
'MAR05070' | 'MAM02125c[c]' ⇌ 'MAM02125e[e]' | cytosol | - | - | -
'MAR05333' | 'MAM02125e[e]' + 'MAM02519e[e]' → 'MAM02125c[c]' + 'MAM02519c[c]' | cytosol | - | - | -
'MAR07102' | 'MAM01365c[c]' + 'MAM02125e[e]' + 'MAM02519e[e]' → 'MAM01365e[e]' + 'MAM02125c[c]' + 'MAM02519c[c]' | cytosol | - | - | -
'MAR07105' | 'MAM01365c[c]' + 'MAM02039e[e]' + 'MAM02125e[e]' → 'MAM01365e[e]' + 'MAM02039c[c]' + 'MAM02125c[c]' | cytosol | - | - | -
'MAR00152' | 'MAM02039c[c]' + 'MAM02391c[c]' + 'MAM02553c[c]' + 'MAM02630c[c]' → 'MAM01934c[c]' + 2 'MAM02040c[c]' + 'MAM02552c[c]' | cytosol | - | - | -
'MAR00743' | 'MAM01934c[c]' + 5 'MAM02039c[c]' + 'MAM02444c[c]' + 4 'MAM02555c[c]' + 'MAM02630c[c]' → 'MAM01596c[c]' + 'MAM01597c[c]' + 'MAM01697c[c]' + 3 'MAM02040c[c]' + 4 'MAM02554c[c]' | cytosol | - | - | -
'MAR05104' | 'MAM02348c[c]' + 'MAM03491c[c]' ⇌ 'MAM01597c[c]' + 'MAM03490c[c]' | cytosol | - | - | -
'MAR05456' | 'MAM02348c[c]' + 'MAM02944c[c]' ⇌ 'MAM01597c[c]' + 'MAM03495c[c]' | cytosol | - | - | -
'MAR05991' | 'MAM02039c[c]' + 'MAM02348c[c]' + 'MAM01977c[c]' ⇌ 'MAM01597c[c]' + 'MAM03497c[c]' | cytosol | - | - | -
'MAR06278' | 'MAM02348c[c]' + 'MAM03242c[c]' ⇌ 'MAM01597c[c]' + 'MAM03243c[c]' | cytosol | - | - | -
'MAR06598' | 'MAM02348c[c]' + 'MAM03791c[c]' ⇌ 'MAM01597c[c]' + 'MAM03790c[c]' | cytosol | - | - | -
'MAR06604' | 'MAM01371c[c]' + 'MAM01585e[e]' + 'MAM01597c[c]' → 'MAM01334c[c]' + 'MAM02759c[c]' + 'MAM03791c[c]' | cytosol | - | - | -
'MAR09894' | 'MAM01371c[c]' + 'MAM01597c[c]' + 'MAM02385e[e]' → 'MAM01334c[c]' + 'MAM02759c[c]' + 'MAM02971c[c]' | cytosol | - | - | -
'MAR06596' | 'MAM01371c[c]' + 'MAM02040c[c]' + 'MAM02971c[c]' → 'MAM01285c[c]' + 'MAM02039c[c]' + 'MAM02751c[c]' + 'MAM02971x[x]' | cytosol | - | - | -
'MAR00181' | 'MAM01697c[c]' + 'MAM02039c[c]' + 'MAM02553c[c]' + 'MAM02630c[c]' → 'MAM01364c[c]' + 2 'MAM02040c[c]' + 'MAM02552c[c]' | cytosol | - | - | -
'MAR07992' | 'MAM00248c[c]' + 'MAM02040c[c]' + 'MAM02630c[c]' → 'MAM00760c[c]' + 'MAM02039c[c]' + 'MAM02041c[c]' + 'MAM02578c[c]' | cytosol | - | - | -
'MAR01036' | 'MAM01261c[c]' + 9 'MAM02039c[c]' + 3 'MAM02444c[c]' + 6 'MAM02555c[c]' → 3 'MAM01596c[c]' + 3 'MAM01597c[c]' + 3 'MAM02040c[c]' + 6 'MAM02554c[c]' + 'MAM02644c[c]' | cytosol | - | - | -
'MAR10450' | 'MAM01371c[c]' + 'MAM01597c[c]' + 'MAM03129c[c]' → 'MAM01334c[c]' + 'MAM02759c[c]' + 'MAM04061c[c]' | cytosol | - | - | -
'MAR10446' | 'MAM01986c[c]' + 'MAM04061c[c]' → 'MAM01597c[c]' + 'MAM02004c[c]' | cytosol | - | - | -
'MAR10452' | 'MAM01371c[c]' + 'MAM02004c[c]' + 'MAM02040c[c]' → 'MAM01285c[c]' + 'MAM02004e[e]' + 'MAM02039c[c]' + 'MAM02751c[c]' | cytosol | - | - | -
'MAR01450' | 5 'MAM02039c[c]' + 'MAM02049c[c]' + 3 'MAM02555c[c]' + 3 'MAM02630c[c]' → 'MAM01399c[c]' + 'MAM01595c[c]' + 'MAM01821c[c]' + 3 'MAM02040c[c]' + 3 'MAM02554c[c]' | cytosol | - | - | -
'MAR05420' | 'MAM01821c[c]' → 'MAM01821m[m]' | cytosol | - | - | -
'MAR01044' | 'MAM01821m[m]' + 'MAM02803m[m]' → 2 'MAM02039m[m]' + 'MAM02049m[m]' | cytosol | - | - | -
'MAR04760' | 'MAM02049c[c]' ⇌ 'MAM02049m[m]' | cytosol | - | - | -
'MAR03790' | 'MAM00661c[c]' + 'MAM02040c[c]' + 'MAM02630c[c]' → 'MAM02039c[c]' + 'MAM02041c[c]' + 'MAM02479c[c]' | cytosol | - | - | -
'MAR01453' | 3 'MAM02039c[c]' + 2 'MAM02154c[c]' + 'MAM02553c[c]' → 'MAM02552c[c]' + 2 'MAM03620c[c]' | cytosol | - | - | -
'MAR07930' | 'MAM02552c[c]' + 'MAM02763c[c]' → 'MAM02039c[c]' + 'MAM02553c[c]' + 'MAM02769c[c]' | cytosol | - | - | -
'MAR01497' | 2 'MAM02039c[c]' + 'MAM02336c[c]' + 3 'MAM02555c[c]' + 3 'MAM02630c[c]' → 'MAM00941c[c]' + 'MAM01833c[c]' + 4 'MAM02040c[c]' + 3 'MAM02554c[c]' | cytosol | - | - | -
'MAR08670' | 2 'MAM01442e[e]' + 'MAM01833c[c]' → 2 'MAM01442c[c]' + 'MAM01833e[e]' | cytosol | - | - | -
'MAR04944' | 'MAM01833c[c]' ⇌ 'MAM01833m[m]' | cytosol | - | - | -
'MAR04340' | 'MAM01371m[m]' + 'MAM01833m[m]' + 'MAM02980m[m]' → 'MAM00266m[m]' + 'MAM01285m[m]' + 'MAM02751m[m]' | cytosol | - | - | -
'MAR00038' | 'MAM00266c[c]' ⇌ 'MAM00266m[m]' | cytosol | - | - | -
'MAR04526' | 'MAM02040c[c]' + 'MAM03111c[c]' → 'MAM02039c[c]' + 'MAM02524c[c]' + 'MAM03106c[c]' | cytosol | - | - | -
'MAR01534' | 'MAM02039e[e]' + 'MAM02579c[c]' ⇌ 'MAM02039c[c]' + 'MAM02579e[e]' | cytosol | - | - | -
'MAR01542' | 'MAM01371c[c]' + 'MAM02039c[c]' + 'MAM02581c[c]' → 'MAM02552c[c]' + 'MAM02759c[c]' | cytosol | - | - | -
'MAR07973' | 'MAM00408c[c]' + 'MAM02552c[c]' → 'MAM00409c[c]' + 'MAM02039c[c]' + 'MAM02553c[c]' | cytosol | - | - | -
'MAR01650' | 'MAM02039l[l]' + 'MAM02770l[l]' ⇌ 'MAM02039c[c]' + 'MAM02770c[c]' | cytosol | - | - | -
'MAR01801' | 'MAM02039c[c]' + 'MAM02555c[c]' + 'MAM03103c[c]' → 'MAM02554c[c]' + 'MAM03102c[c]' | cytosol | - | - | -
'MAR01808' | 'MAM02039c[c]' + 'MAM02553c[c]' + 'MAM03103c[c]' → 'MAM02552c[c]' + 'MAM03102c[c]' | cytosol | - | - | -
'MAR01496' | 'MAM00953c[c]' + 'MAM02552c[c]' → 'MAM00809c[c]' + 'MAM01596c[c]' + 'MAM02039c[c]' + 'MAM02553c[c]' | cytosol | - | - | -
'MAR02126' | 2 'MAM01825c[c]' + 2 'MAM02039c[c]' + 'MAM02630c[c]' + 'MAM02678c[c]' → 2 'MAM01823c[c]' + 2 'MAM02040c[c]' + 'MAM02677c[c]' | cytosol | - | - | -
'MAR04529' | 'MAM02040c[c]' + 'MAM02539c[c]' + 'MAM02696c[c]' → 'MAM02544c[c]' + 'MAM02751c[c]' | cytosol | - | - | -
'MAR04629' | 'MAM02040c[c]' + 'MAM02529c[c]' → 'MAM01252c[c]' + 'MAM01963c[c]' | cytosol | - | - | -
'MAR08375' | 'MAM01438c[c]' + 'MAM02040c[c]' → 'MAM02527c[c]' | cytosol | - | - | -
'MAR04527' | 'MAM02524c[c]' ⇌ 'MAM02527c[c]' | cytosol | - | - | -
'MAR04084' | 'MAM02040c[c]' + 'MAM02681c[c]' → 'MAM01334c[c]' + 'MAM02751c[c]' | cytosol | - | - | -
'MAR04187' | 'MAM02040c[c]' + 'MAM02682c[c]' → 'MAM01283c[c]' + 'MAM02751c[c]' | cytosol | - | - | -
'MAR02182' | 'MAM02040c[c]' + 'MAM02115c[c]' → 'MAM00184c[c]' + 'MAM02039c[c]' + 'MAM02674c[c]' | cytosol | - | - | -
'MAR02151' | 'MAM00184c[c]' + 'MAM02444c[c]' → 'MAM01597c[c]' + 'MAM02442c[c]' | cytosol | - | - | -
'MAR02128' | 2 'MAM01825c[c]' + 2 'MAM02039c[c]' + 'MAM02630c[c]' + 'MAM02941c[c]' → 2 'MAM01823c[c]' + 2 'MAM02040c[c]' + 'MAM02647c[c]' | cytosol | - | - | -
'MAR00264' | 'MAM02040c[c]' + 'MAM02647c[c]' → 'MAM01597c[c]' + 'MAM02039c[c]' + 'MAM02646c[c]' | cytosol | - | - | -
'MAR03618' | 'MAM02039c[c]' + 'MAM02444c[c]' + 'MAM02677c[c]' → 'MAM01596c[c]' + 'MAM01597c[c]' + 'MAM03364c[c]' | cytosol | - | - | -
'MAR03815' | 'MAM00752c[c]' + 2 'MAM02039c[c]' + 'MAM02553c[c]' ⇌ 'MAM02040c[c]' + 'MAM02552c[c]' + 'MAM00751c[c]' | cytosol | - | - | -
'MAR08245' | 'MAM02040c[c]' + 'MAM02908c[c]' → 'MAM02931c[c]' + 'MAM10005c[c]' | cytosol | - | - | -
'MAR08246' | 'MAM02040c[c]' + 'MAM02931c[c]' → 'MAM02039c[c]' + 'MAM02738c[c]' + 'MAM02929c[c]' | cytosol | - | - | -
'MAR09934' | 'MAM02552c[c]' + 'MAM02789c[c]' ⇌ 'MAM02039c[c]' + 'MAM02553c[c]' + 'MAM01892c[c]' | cytosol | - | - | -
'MAR09937' | 'MAM00971c[c]' + 'MAM02039c[c]' + 'MAM02555c[c]' + 'MAM02630c[c]' → 'MAM02040c[c]' + 'MAM02554c[c]' + 'MAM03433c[c]' | cytosol | - | - | -
'MAR07611' | 'MAM00626c[c]' + 'MAM02040c[c]' → 'MAM00549c[c]' + 'MAM01252c[c]' + 'MAM02039c[c]' | cytosol | - | - | -
'MAR07613' | 'MAM00549c[c]' + 'MAM01261c[c]' → 'MAM00626c[c]' + 'MAM01597c[c]' | cytosol | - | - | -
'MAR08518' | 'MAM00626c[c]' + 'MAM02040c[c]' → 'MAM00516c[c]' + 'MAM01252c[c]' + 'MAM02039c[c]' | cytosol | - | - | -
'MAR08521' | 'MAM00516c[c]' + 'MAM01261c[c]' → 'MAM00626c[c]' + 'MAM01597c[c]' | cytosol | - | - | -
'MAR09938' | 'MAM02039c[c]' + 'MAM02495c[c]' + 'MAM02553c[c]' + 'MAM02630c[c]' → 2 'MAM02040c[c]' + 'MAM02552c[c]' + 'MAM04040c[c]' | cytosol | - | - | -
'MAR08380' | 'MAM02040c[c]' + 'MAM02523c[c]' → 'MAM01143c[c]' + 'MAM01252c[c]' | cytosol | - | - | -
'MAR07143' | 'MAM02040c[c]' + 'MAM02552c[c]' → 'MAM01288c[c]' + 'MAM02039c[c]' + 'MAM02583c[c]' | cytosol | - | - | -
'MAR07905' | 'MAM01288c[c]' ⇌ 'MAM01288e[e]' | cytosol | - | - | -
'MAR09985' | 'MAM01074c[c]' + 2 'MAM02039c[c]' ⇌ 2 'MAM02039e[e]' + 'MAM01074e[e]' | cytosol | - | - | -
'MAR05987' | 'MAM01821e[e]' + 'MAM02039e[e]' → 'MAM01821c[c]' + 'MAM02039c[c]' | cytosol | - | - | -
'MAR10739' | 'MAM02039e[e]' + 'MAM03411e[e]' ⇌ 'MAM02039c[c]' + 'MAM03411c[c]' | cytosol | - | - | -
'MAR10740' | 'MAM02039e[e]' + 'MAM03412e[e]' ⇌ 'MAM02039c[c]' + 'MAM03412c[c]' | cytosol | - | - | -
'MAR10741' | 'MAM02039e[e]' + 'MAM03413e[e]' ⇌ 'MAM02039c[c]' + 'MAM03413c[c]' | cytosol | - | - | -
'MAR10742' | 'MAM02039e[e]' + 'MAM03414e[e]' ⇌ 'MAM02039c[c]' + 'MAM03414c[c]' | cytosol | - | - | -
'MAR10743' | 'MAM02039e[e]' + 'MAM03415e[e]' ⇌ 'MAM02039c[c]' + 'MAM03415c[c]' | cytosol | - | - | -
'MAR10744' | 'MAM02039e[e]' + 'MAM03416e[e]' ⇌ 'MAM02039c[c]' + 'MAM03416c[c]' | cytosol | - | - | -
'MAR10745' | 'MAM02039e[e]' + 'MAM03435e[e]' ⇌ 'MAM02039c[c]' + 'MAM03435c[c]' | cytosol | - | - | -
'MAR10746' | 'MAM02039e[e]' + 'MAM03436e[e]' ⇌ 'MAM02039c[c]' + 'MAM03436c[c]' | cytosol | - | - | -
'MAR10747' | 'MAM02039e[e]' + 'MAM03437e[e]' ⇌ 'MAM02039c[c]' + 'MAM03437c[c]' | cytosol | - | - | -
'MAR10748' | 'MAM02039e[e]' + 'MAM03438e[e]' ⇌ 'MAM02039c[c]' + 'MAM03438c[c]' | cytosol | - | - | -
'MAR10749' | 'MAM02039e[e]' + 'MAM03439e[e]' ⇌ 'MAM02039c[c]' + 'MAM03439c[c]' | cytosol | - | - | -
'MAR10750' | 'MAM02039e[e]' + 'MAM03440e[e]' ⇌ 'MAM02039c[c]' + 'MAM03440c[c]' | cytosol | - | - | -
'MAR10751' | 'MAM02039e[e]' + 'MAM03441e[e]' ⇌ 'MAM02039c[c]' + 'MAM03441c[c]' | cytosol | - | - | -
'MAR10752' | 'MAM02039e[e]' + 'MAM03442e[e]' ⇌ 'MAM02039c[c]' + 'MAM03442c[c]' | cytosol | - | - | -
'MAR10753' | 'MAM02039e[e]' + 'MAM03443e[e]' ⇌ 'MAM02039c[c]' + 'MAM03443c[c]' | cytosol | - | - | -
'MAR10754' | 'MAM02039e[e]' + 'MAM03444e[e]' ⇌ 'MAM02039c[c]' + 'MAM03444c[c]' | cytosol | - | - | -
'MAR10755' | 'MAM02039e[e]' + 'MAM03445e[e]' ⇌ 'MAM02039c[c]' + 'MAM03445c[c]' | cytosol | - | - | -
'MAR10756' | 'MAM02039e[e]' + 'MAM03446e[e]' ⇌ 'MAM02039c[c]' + 'MAM03446c[c]' | cytosol | - | - | -
'MAR10757' | 'MAM02039e[e]' + 'MAM03447e[e]' ⇌ 'MAM02039c[c]' + 'MAM03447c[c]' | cytosol | - | - | -
'MAR10758' | 'MAM02039e[e]' + 'MAM03448e[e]' ⇌ 'MAM02039c[c]' + 'MAM03448c[c]' | cytosol | - | - | -
'MAR10759' | 'MAM02039e[e]' + 'MAM03449e[e]' ⇌ 'MAM02039c[c]' + 'MAM03449c[c]' | cytosol | - | - | -
'MAR10760' | 'MAM02039e[e]' + 'MAM03450e[e]' ⇌ 'MAM02039c[c]' + 'MAM03450c[c]' | cytosol | - | - | -
'MAR10761' | 'MAM02039e[e]' + 'MAM03451e[e]' ⇌ 'MAM02039c[c]' + 'MAM03451c[c]' | cytosol | - | - | -
'MAR10762' | 'MAM02039e[e]' + 'MAM03452e[e]' ⇌ 'MAM02039c[c]' + 'MAM03452c[c]' | cytosol | - | - | -
'MAR10763' | 'MAM02039e[e]' + 'MAM03453e[e]' ⇌ 'MAM02039c[c]' + 'MAM03453c[c]' | cytosol | - | - | -
'MAR10764' | 'MAM02039e[e]' + 'MAM03454e[e]' ⇌ 'MAM02039c[c]' + 'MAM03454c[c]' | cytosol | - | - | -
'MAR10765' | 'MAM02039e[e]' + 'MAM03455e[e]' ⇌ 'MAM02039c[c]' + 'MAM03455c[c]' | cytosol | - | - | -
'MAR10766' | 'MAM02039e[e]' + 'MAM03456e[e]' ⇌ 'MAM02039c[c]' + 'MAM03456c[c]' | cytosol | - | - | -
'MAR10767' | 'MAM02039e[e]' + 'MAM03457e[e]' ⇌ 'MAM02039c[c]' + 'MAM03457c[c]' | cytosol | - | - | -
'MAR10768' | 'MAM02039e[e]' + 'MAM03458e[e]' ⇌ 'MAM02039c[c]' + 'MAM03458c[c]' | cytosol | - | - | -
'MAR10769' | 'MAM02039e[e]' + 'MAM03459e[e]' ⇌ 'MAM02039c[c]' + 'MAM03459c[c]' | cytosol | - | - | -
'MAR10770' | 'MAM02039e[e]' + 'MAM03460e[e]' ⇌ 'MAM02039c[c]' + 'MAM03460c[c]' | cytosol | - | - | -
'MAR10771' | 'MAM02039e[e]' + 'MAM03461e[e]' ⇌ 'MAM02039c[c]' + 'MAM03461c[c]' | cytosol | - | - | -
'MAR10772' | 'MAM02039e[e]' + 'MAM03462e[e]' ⇌ 'MAM02039c[c]' + 'MAM03462c[c]' | cytosol | - | - | -
'MAR10773' | 'MAM02039e[e]' + 'MAM03463e[e]' ⇌ 'MAM02039c[c]' + 'MAM03463c[c]' | cytosol | - | - | -
'MAR10774' | 'MAM02039e[e]' + 'MAM03464e[e]' ⇌ 'MAM02039c[c]' + 'MAM03464c[c]' | cytosol | - | - | -
'MAR10775' | 'MAM02039e[e]' + 'MAM03465e[e]' ⇌ 'MAM02039c[c]' + 'MAM03465c[c]' | cytosol | - | - | -
'MAR10776' | 'MAM02039e[e]' + 'MAM03466e[e]' ⇌ 'MAM02039c[c]' + 'MAM03466c[c]' | cytosol | - | - | -
'MAR10777' | 'MAM02039e[e]' + 'MAM03467e[e]' ⇌ 'MAM02039c[c]' + 'MAM03467c[c]' | cytosol | - | - | -
'MAR10778' | 'MAM02039e[e]' + 'MAM03468e[e]' ⇌ 'MAM02039c[c]' + 'MAM03468c[c]' | cytosol | - | - | -
'MAR10779' | 'MAM02039e[e]' + 'MAM03469e[e]' ⇌ 'MAM02039c[c]' + 'MAM03469c[c]' | cytosol | - | - | -
'MAR10780' | 'MAM02039e[e]' + 'MAM03470e[e]' ⇌ 'MAM02039c[c]' + 'MAM03470c[c]' | cytosol | - | - | -
'MAR10781' | 'MAM02039e[e]' + 'MAM03471e[e]' ⇌ 'MAM02039c[c]' + 'MAM03471c[c]' | cytosol | - | - | -
'MAR10782' | 'MAM02039e[e]' + 'MAM03472e[e]' ⇌ 'MAM02039c[c]' + 'MAM03472c[c]' | cytosol | - | - | -
'MAR10783' | 'MAM02039e[e]' + 'MAM03473e[e]' ⇌ 'MAM02039c[c]' + 'MAM03473c[c]' | cytosol | - | - | -
'MAR10784' | 'MAM02039e[e]' + 'MAM03474e[e]' ⇌ 'MAM02039c[c]' + 'MAM03474c[c]' | cytosol | - | - | -
'MAR10785' | 'MAM02039e[e]' + 'MAM03475e[e]' ⇌ 'MAM02039c[c]' + 'MAM03475c[c]' | cytosol | - | - | -
'MAR10786' | 'MAM02039e[e]' + 'MAM03527e[e]' ⇌ 'MAM02039c[c]' + 'MAM03527c[c]' | cytosol | - | - | -
'MAR10787' | 'MAM02039e[e]' + 'MAM03528e[e]' ⇌ 'MAM02039c[c]' + 'MAM03528c[c]' | cytosol | - | - | -
'MAR10788' | 'MAM02039e[e]' + 'MAM03529e[e]' ⇌ 'MAM02039c[c]' + 'MAM03529c[c]' | cytosol | - | - | -
'MAR10789' | 'MAM02039e[e]' + 'MAM03530e[e]' ⇌ 'MAM02039c[c]' + 'MAM03530c[c]' | cytosol | - | - | -
'MAR10790' | 'MAM02039e[e]' + 'MAM03531e[e]' ⇌ 'MAM02039c[c]' + 'MAM03531c[c]' | cytosol | - | - | -
'MAR10791' | 'MAM02039e[e]' + 'MAM03532e[e]' ⇌ 'MAM02039c[c]' + 'MAM03532c[c]' | cytosol | - | - | -
'MAR10792' | 'MAM02039e[e]' + 'MAM03533e[e]' ⇌ 'MAM02039c[c]' + 'MAM03533c[c]' | cytosol | - | - | -
'MAR10793' | 'MAM02039e[e]' + 'MAM03534e[e]' ⇌ 'MAM02039c[c]' + 'MAM03534c[c]' | cytosol | - | - | -
'MAR10794' | 'MAM02039e[e]' + 'MAM03535e[e]' ⇌ 'MAM02039c[c]' + 'MAM03535c[c]' | cytosol | - | - | -
'MAR10795' | 'MAM02039e[e]' + 'MAM03596e[e]' ⇌ 'MAM02039c[c]' + 'MAM03596c[c]' | cytosol | - | - | -
'MAR10796' | 'MAM02039e[e]' + 'MAM03597e[e]' ⇌ 'MAM02039c[c]' + 'MAM03597c[c]' | cytosol | - | - | -
'MAR10797' | 'MAM02039e[e]' + 'MAM03598e[e]' ⇌ 'MAM02039c[c]' + 'MAM03598c[c]' | cytosol | - | - | -
'MAR10798' | 'MAM02039e[e]' + 'MAM03599e[e]' ⇌ 'MAM02039c[c]' + 'MAM03599c[c]' | cytosol | - | - | -
'MAR10799' | 'MAM02039e[e]' + 'MAM03600e[e]' ⇌ 'MAM02039c[c]' + 'MAM03600c[c]' | cytosol | - | - | -
'MAR10800' | 'MAM02039e[e]' + 'MAM03601e[e]' ⇌ 'MAM02039c[c]' + 'MAM03601c[c]' | cytosol | - | - | -
'MAR10801' | 'MAM02039e[e]' + 'MAM03602e[e]' ⇌ 'MAM02039c[c]' + 'MAM03602c[c]' | cytosol | - | - | -
'MAR10802' | 'MAM02039e[e]' + 'MAM03603e[e]' ⇌ 'MAM02039c[c]' + 'MAM03603c[c]' | cytosol | - | - | -
'MAR10803' | 'MAM02039e[e]' + 'MAM03606e[e]' ⇌ 'MAM02039c[c]' + 'MAM03606c[c]' | cytosol | - | - | -
'MAR10804' | 'MAM02039e[e]' + 'MAM03607e[e]' ⇌ 'MAM02039c[c]' + 'MAM03607c[c]' | cytosol | - | - | -
'MAR10805' | 'MAM02039e[e]' + 'MAM03608e[e]' ⇌ 'MAM02039c[c]' + 'MAM03608c[c]' | cytosol | - | - | -
'MAR10806' | 'MAM02039e[e]' + 'MAM03609e[e]' ⇌ 'MAM02039c[c]' + 'MAM03609c[c]' | cytosol | - | - | -
'MAR10807' | 'MAM02039e[e]' + 'MAM03610e[e]' ⇌ 'MAM02039c[c]' + 'MAM03610c[c]' | cytosol | - | - | -
'MAR10808' | 'MAM02039e[e]' + 'MAM03611e[e]' ⇌ 'MAM02039c[c]' + 'MAM03611c[c]' | cytosol | - | - | -
'MAR10809' | 'MAM02039e[e]' + 'MAM03612e[e]' ⇌ 'MAM02039c[c]' + 'MAM03612c[c]' | cytosol | - | - | -
'MAR10810' | 'MAM02039e[e]' + 'MAM03616e[e]' ⇌ 'MAM02039c[c]' + 'MAM03616c[c]' | cytosol | - | - | -
'MAR10811' | 'MAM02039e[e]' + 'MAM03617e[e]' ⇌ 'MAM02039c[c]' + 'MAM03617c[c]' | cytosol | - | - | -
'MAR10812' | 'MAM02039e[e]' + 'MAM03618e[e]' ⇌ 'MAM02039c[c]' + 'MAM03618c[c]' | cytosol | - | - | -
'MAR10813' | 'MAM02039e[e]' + 'MAM03624e[e]' ⇌ 'MAM02039c[c]' + 'MAM03624c[c]' | cytosol | - | - | -
'MAR10814' | 'MAM02039e[e]' + 'MAM03625e[e]' ⇌ 'MAM02039c[c]' + 'MAM03625c[c]' | cytosol | - | - | -
'MAR10815' | 'MAM02039e[e]' + 'MAM03627e[e]' ⇌ 'MAM02039c[c]' + 'MAM03627c[c]' | cytosol | - | - | -
'MAR10816' | 'MAM02039e[e]' + 'MAM03628e[e]' ⇌ 'MAM02039c[c]' + 'MAM03628c[c]' | cytosol | - | - | -
'MAR10817' | 'MAM02039e[e]' + 'MAM03632e[e]' ⇌ 'MAM02039c[c]' + 'MAM03632c[c]' | cytosol | - | - | -
'MAR10818' | 'MAM02039e[e]' + 'MAM03633e[e]' ⇌ 'MAM02039c[c]' + 'MAM03633c[c]' | cytosol | - | - | -
'MAR10819' | 'MAM02039e[e]' + 'MAM03662e[e]' ⇌ 'MAM02039c[c]' + 'MAM03662c[c]' | cytosol | - | - | -
'MAR10820' | 'MAM02039e[e]' + 'MAM03663e[e]' ⇌ 'MAM02039c[c]' + 'MAM03663c[c]' | cytosol | - | - | -
'MAR10821' | 'MAM02039e[e]' + 'MAM03664e[e]' ⇌ 'MAM02039c[c]' + 'MAM03664c[c]' | cytosol | - | - | -
'MAR10822' | 'MAM02039e[e]' + 'MAM03665e[e]' ⇌ 'MAM02039c[c]' + 'MAM03665c[c]' | cytosol | - | - | -
'MAR10823' | 'MAM02039e[e]' + 'MAM03666e[e]' ⇌ 'MAM02039c[c]' + 'MAM03666c[c]' | cytosol | - | - | -
'MAR10824' | 'MAM02039e[e]' + 'MAM03667e[e]' ⇌ 'MAM02039c[c]' + 'MAM03667c[c]' | cytosol | - | - | -
'MAR10825' | 'MAM02039e[e]' + 'MAM03668e[e]' ⇌ 'MAM02039c[c]' + 'MAM03668c[c]' | cytosol | - | - | -
'MAR10826' | 'MAM02039e[e]' + 'MAM03669e[e]' ⇌ 'MAM02039c[c]' + 'MAM03669c[c]' | cytosol | - | - | -
'MAR10827' | 'MAM02039e[e]' + 'MAM03670e[e]' ⇌ 'MAM02039c[c]' + 'MAM03670c[c]' | cytosol | - | - | -
'MAR10828' | 'MAM02039e[e]' + 'MAM03671e[e]' ⇌ 'MAM02039c[c]' + 'MAM03671c[c]' | cytosol | - | - | -
'MAR10829' | 'MAM02039e[e]' + 'MAM03672e[e]' ⇌ 'MAM02039c[c]' + 'MAM03672c[c]' | cytosol | - | - | -
'MAR10830' | 'MAM02039e[e]' + 'MAM03673e[e]' ⇌ 'MAM02039c[c]' + 'MAM03673c[c]' | cytosol | - | - | -
'MAR10831' | 'MAM02039e[e]' + 'MAM03674e[e]' ⇌ 'MAM02039c[c]' + 'MAM03674c[c]' | cytosol | - | - | -
'MAR10832' | 'MAM02039e[e]' + 'MAM03675e[e]' ⇌ 'MAM02039c[c]' + 'MAM03675c[c]' | cytosol | - | - | -
'MAR10833' | 'MAM02039e[e]' + 'MAM03676e[e]' ⇌ 'MAM02039c[c]' + 'MAM03676c[c]' | cytosol | - | - | -
'MAR10834' | 'MAM02039e[e]' + 'MAM03677e[e]' ⇌ 'MAM02039c[c]' + 'MAM03677c[c]' | cytosol | - | - | -
'MAR10835' | 'MAM02039e[e]' + 'MAM03678e[e]' ⇌ 'MAM02039c[c]' + 'MAM03678c[c]' | cytosol | - | - | -
'MAR10836' | 'MAM02039e[e]' + 'MAM03679e[e]' ⇌ 'MAM02039c[c]' + 'MAM03679c[c]' | cytosol | - | - | -
'MAR10837' | 'MAM02039e[e]' + 'MAM03680e[e]' ⇌ 'MAM02039c[c]' + 'MAM03680c[c]' | cytosol | - | - | -
'MAR10838' | 'MAM02039e[e]' + 'MAM03693e[e]' ⇌ 'MAM02039c[c]' + 'MAM03693c[c]' | cytosol | - | - | -
'MAR10839' | 'MAM02039e[e]' + 'MAM03694e[e]' ⇌ 'MAM02039c[c]' + 'MAM03694c[c]' | cytosol | - | - | -
'MAR10840' | 'MAM02039e[e]' + 'MAM03695e[e]' ⇌ 'MAM02039c[c]' + 'MAM03695c[c]' | cytosol | - | - | -
'MAR10841' | 'MAM02039e[e]' + 'MAM03696e[e]' ⇌ 'MAM02039c[c]' + 'MAM03696c[c]' | cytosol | - | - | -
'MAR10842' | 'MAM02039e[e]' + 'MAM03697e[e]' ⇌ 'MAM02039c[c]' + 'MAM03697c[c]' | cytosol | - | - | -
'MAR10843' | 'MAM02039e[e]' + 'MAM03698e[e]' ⇌ 'MAM02039c[c]' + 'MAM03698c[c]' | cytosol | - | - | -
'MAR10844' | 'MAM02039e[e]' + 'MAM03699e[e]' ⇌ 'MAM02039c[c]' + 'MAM03699c[c]' | cytosol | - | - | -
'MAR10845' | 'MAM02039e[e]' + 'MAM03700e[e]' ⇌ 'MAM02039c[c]' + 'MAM03700c[c]' | cytosol | - | - | -
'MAR10846' | 'MAM02039e[e]' + 'MAM03711e[e]' ⇌ 'MAM02039c[c]' + 'MAM03711c[c]' | cytosol | - | - | -
'MAR10847' | 'MAM02039e[e]' + 'MAM03712e[e]' ⇌ 'MAM02039c[c]' + 'MAM03712c[c]' | cytosol | - | - | -
'MAR10848' | 'MAM02039e[e]' + 'MAM03713e[e]' ⇌ 'MAM02039c[c]' + 'MAM03713c[c]' | cytosol | - | - | -
'MAR10849' | 'MAM02039e[e]' + 'MAM03716e[e]' ⇌ 'MAM02039c[c]' + 'MAM03716c[c]' | cytosol | - | - | -
'MAR10850' | 'MAM02039e[e]' + 'MAM03717e[e]' ⇌ 'MAM02039c[c]' + 'MAM03717c[c]' | cytosol | - | - | -
'MAR10851' | 'MAM02039e[e]' + 'MAM03718e[e]' ⇌ 'MAM02039c[c]' + 'MAM03718c[c]' | cytosol | - | - | -
'MAR10852' | 'MAM02039e[e]' + 'MAM03719e[e]' ⇌ 'MAM02039c[c]' + 'MAM03719c[c]' | cytosol | - | - | -
'MAR10853' | 'MAM02039e[e]' + 'MAM03720e[e]' ⇌ 'MAM02039c[c]' + 'MAM03720c[c]' | cytosol | - | - | -
'MAR10854' | 'MAM02039e[e]' + 'MAM03721e[e]' ⇌ 'MAM02039c[c]' + 'MAM03721c[c]' | cytosol | - | - | -
'MAR10855' | 'MAM02039e[e]' + 'MAM03722e[e]' ⇌ 'MAM02039c[c]' + 'MAM03722c[c]' | cytosol | - | - | -
'MAR10856' | 'MAM02039e[e]' + 'MAM03723e[e]' ⇌ 'MAM02039c[c]' + 'MAM03723c[c]' | cytosol | - | - | -
'MAR10857' | 'MAM02039e[e]' + 'MAM03738e[e]' ⇌ 'MAM02039c[c]' + 'MAM03738c[c]' | cytosol | - | - | -
'MAR10858' | 'MAM02039e[e]' + 'MAM03739e[e]' ⇌ 'MAM02039c[c]' + 'MAM03739c[c]' | cytosol | - | - | -
'MAR10859' | 'MAM02039e[e]' + 'MAM03740e[e]' ⇌ 'MAM02039c[c]' + 'MAM03740c[c]' | cytosol | - | - | -
'MAR10860' | 'MAM02039e[e]' + 'MAM03741e[e]' ⇌ 'MAM02039c[c]' + 'MAM03741c[c]' | cytosol | - | - | -
'MAR10861' | 'MAM02039e[e]' + 'MAM03742e[e]' ⇌ 'MAM02039c[c]' + 'MAM03742c[c]' | cytosol | - | - | -
'MAR10862' | 'MAM02039e[e]' + 'MAM03743e[e]' ⇌ 'MAM02039c[c]' + 'MAM03743c[c]' | cytosol | - | - | -
'MAR10863' | 'MAM02039e[e]' + 'MAM03744e[e]' ⇌ 'MAM02039c[c]' + 'MAM03744c[c]' | cytosol | - | - | -
'MAR10864' | 'MAM02039e[e]' + 'MAM03745e[e]' ⇌ 'MAM02039c[c]' + 'MAM03745c[c]' | cytosol | - | - | -
'MAR10865' | 'MAM02039e[e]' + 'MAM03746e[e]' ⇌ 'MAM02039c[c]' + 'MAM03746c[c]' | cytosol | - | - | -
'MAR10866' | 'MAM02039e[e]' + 'MAM03747e[e]' ⇌ 'MAM02039c[c]' + 'MAM03747c[c]' | cytosol | - | - | -
'MAR10867' | 'MAM02039e[e]' + 'MAM03760e[e]' ⇌ 'MAM02039c[c]' + 'MAM03760c[c]' | cytosol | - | - | -
'MAR10868' | 'MAM02039e[e]' + 'MAM03761e[e]' ⇌ 'MAM02039c[c]' + 'MAM03761c[c]' | cytosol | - | - | -
'MAR10869' | 'MAM02039e[e]' + 'MAM03762e[e]' ⇌ 'MAM02039c[c]' + 'MAM03762c[c]' | cytosol | - | - | -
'MAR10870' | 'MAM02039e[e]' + 'MAM03763e[e]' ⇌ 'MAM02039c[c]' + 'MAM03763c[c]' | cytosol | - | - | -
'MAR10871' | 'MAM02039e[e]' + 'MAM03764e[e]' ⇌ 'MAM02039c[c]' + 'MAM03764c[c]' | cytosol | - | - | -
'MAR10872' | 'MAM02039e[e]' + 'MAM03767e[e]' ⇌ 'MAM02039c[c]' + 'MAM03767c[c]' | cytosol | - | - | -
'MAR10873' | 'MAM02039e[e]' + 'MAM03768e[e]' ⇌ 'MAM02039c[c]' + 'MAM03768c[c]' | cytosol | - | - | -
'MAR10874' | 'MAM02039e[e]' + 'MAM03769e[e]' ⇌ 'MAM02039c[c]' + 'MAM03769c[c]' | cytosol | - | - | -
'MAR10875' | 'MAM02039e[e]' + 'MAM03864e[e]' ⇌ 'MAM02039c[c]' + 'MAM03864c[c]' | cytosol | - | - | -
'MAR10876' | 'MAM02039e[e]' + 'MAM03865e[e]' ⇌ 'MAM02039c[c]' + 'MAM03865c[c]' | cytosol | - | - | -
'MAR10877' | 'MAM02039e[e]' + 'MAM03866e[e]' ⇌ 'MAM02039c[c]' + 'MAM03866c[c]' | cytosol | - | - | -
'MAR10878' | 'MAM02039e[e]' + 'MAM03867e[e]' ⇌ 'MAM02039c[c]' + 'MAM03867c[c]' | cytosol | - | - | -
'MAR10879' | 'MAM02039e[e]' + 'MAM03868e[e]' ⇌ 'MAM02039c[c]' + 'MAM03868c[c]' | cytosol | - | - | -
'MAR10880' | 'MAM02039e[e]' + 'MAM03869e[e]' ⇌ 'MAM02039c[c]' + 'MAM03869c[c]' | cytosol | - | - | -
'MAR10881' | 'MAM02039e[e]' + 'MAM03870e[e]' ⇌ 'MAM02039c[c]' + 'MAM03870c[c]' | cytosol | - | - | -
'MAR10882' | 'MAM02039e[e]' + 'MAM03871e[e]' ⇌ 'MAM02039c[c]' + 'MAM03871c[c]' | cytosol | - | - | -
'MAR10883' | 'MAM02039e[e]' + 'MAM03872e[e]' ⇌ 'MAM02039c[c]' + 'MAM03872c[c]' | cytosol | - | - | -
'MAR10884' | 'MAM02039e[e]' + 'MAM03873e[e]' ⇌ 'MAM02039c[c]' + 'MAM03873c[c]' | cytosol | - | - | -
'MAR10885' | 'MAM02039e[e]' + 'MAM03874e[e]' ⇌ 'MAM02039c[c]' + 'MAM03874c[c]' | cytosol | - | - | -
'MAR10886' | 'MAM02039e[e]' + 'MAM03875e[e]' ⇌ 'MAM02039c[c]' + 'MAM03875c[c]' | cytosol | - | - | -
'MAR10887' | 'MAM02039e[e]' + 'MAM03876e[e]' ⇌ 'MAM02039c[c]' + 'MAM03876c[c]' | cytosol | - | - | -
'MAR10888' | 'MAM02039e[e]' + 'MAM03877e[e]' ⇌ 'MAM02039c[c]' + 'MAM03877c[c]' | cytosol | - | - | -
'MAR10889' | 'MAM02039e[e]' + 'MAM03878e[e]' ⇌ 'MAM02039c[c]' + 'MAM03878c[c]' | cytosol | - | - | -
'MAR10890' | 'MAM02039e[e]' + 'MAM03879e[e]' ⇌ 'MAM02039c[c]' + 'MAM03879c[c]' | cytosol | - | - | -
'MAR10891' | 'MAM02039e[e]' + 'MAM03880e[e]' ⇌ 'MAM02039c[c]' + 'MAM03880c[c]' | cytosol | - | - | -
'MAR10892' | 'MAM02039e[e]' + 'MAM03881e[e]' ⇌ 'MAM02039c[c]' + 'MAM03881c[c]' | cytosol | - | - | -
'MAR10893' | 'MAM02039e[e]' + 'MAM03888e[e]' ⇌ 'MAM02039c[c]' + 'MAM03888c[c]' | cytosol | - | - | -
'MAR10894' | 'MAM02039e[e]' + 'MAM03889e[e]' ⇌ 'MAM02039c[c]' + 'MAM03889c[c]' | cytosol | - | - | -
'MAR10895' | 'MAM02039e[e]' + 'MAM03890e[e]' ⇌ 'MAM02039c[c]' + 'MAM03890c[c]' | cytosol | - | - | -
'MAR10896' | 'MAM02039e[e]' + 'MAM03891e[e]' ⇌ 'MAM02039c[c]' + 'MAM03891c[c]' | cytosol | - | - | -
'MAR10897' | 'MAM02039e[e]' + 'MAM03894e[e]' ⇌ 'MAM02039c[c]' + 'MAM03894c[c]' | cytosol | - | - | -
'MAR10898' | 'MAM02039e[e]' + 'MAM03895e[e]' ⇌ 'MAM02039c[c]' + 'MAM03895c[c]' | cytosol | - | - | -
'MAR10899' | 'MAM02039e[e]' + 'MAM03897e[e]' ⇌ 'MAM02039c[c]' + 'MAM03897c[c]' | cytosol | - | - | -
'MAR10900' | 'MAM02039e[e]' + 'MAM03898e[e]' ⇌ 'MAM02039c[c]' + 'MAM03898c[c]' | cytosol | - | - | -
'MAR10901' | 'MAM02039e[e]' + 'MAM03899e[e]' ⇌ 'MAM02039c[c]' + 'MAM03899c[c]' | cytosol | - | - | -
'MAR10902' | 'MAM02039e[e]' + 'MAM03900e[e]' ⇌ 'MAM02039c[c]' + 'MAM03900c[c]' | cytosol | - | - | -
'MAR10903' | 'MAM02039e[e]' + 'MAM03901e[e]' ⇌ 'MAM02039c[c]' + 'MAM03901c[c]' | cytosol | - | - | -
'MAR10904' | 'MAM02039e[e]' + 'MAM03902e[e]' ⇌ 'MAM02039c[c]' + 'MAM03902c[c]' | cytosol | - | - | -
'MAR10905' | 'MAM02039e[e]' + 'MAM03903e[e]' ⇌ 'MAM02039c[c]' + 'MAM03903c[c]' | cytosol | - | - | -
'MAR10906' | 'MAM02039e[e]' + 'MAM03904e[e]' ⇌ 'MAM02039c[c]' + 'MAM03904c[c]' | cytosol | - | - | -
'MAR10907' | 'MAM02039e[e]' + 'MAM03905e[e]' ⇌ 'MAM02039c[c]' + 'MAM03905c[c]' | cytosol | - | - | -
'MAR10908' | 'MAM02039e[e]' + 'MAM03906e[e]' ⇌ 'MAM02039c[c]' + 'MAM03906c[c]' | cytosol | - | - | -
'MAR10909' | 'MAM02039e[e]' + 'MAM03925e[e]' ⇌ 'MAM02039c[c]' + 'MAM03925c[c]' | cytosol | - | - | -
'MAR10910' | 'MAM02039e[e]' + 'MAM03926e[e]' ⇌ 'MAM02039c[c]' + 'MAM03926c[c]' | cytosol | - | - | -
'MAR10911' | 'MAM02039e[e]' + 'MAM03927e[e]' ⇌ 'MAM02039c[c]' + 'MAM03927c[c]' | cytosol | - | - | -
'MAR10912' | 'MAM02039e[e]' + 'MAM03928e[e]' ⇌ 'MAM02039c[c]' + 'MAM03928c[c]' | cytosol | - | - | -
'MAR10913' | 'MAM02039e[e]' + 'MAM03929e[e]' ⇌ 'MAM02039c[c]' + 'MAM03929c[c]' | cytosol | - | - | -
'MAR10914' | 'MAM02039e[e]' + 'MAM03930e[e]' ⇌ 'MAM02039c[c]' + 'MAM03930c[c]' | cytosol | - | - | -
'MAR10915' | 'MAM02039e[e]' + 'MAM03931e[e]' ⇌ 'MAM02039c[c]' + 'MAM03931c[c]' | cytosol | - | - | -
'MAR10916' | 'MAM02039e[e]' + 'MAM03983e[e]' ⇌ 'MAM02039c[c]' + 'MAM03983c[c]' | cytosol | - | - | -
'MAR10917' | 'MAM02039e[e]' + 'MAM03984e[e]' ⇌ 'MAM02039c[c]' + 'MAM03984c[c]' | cytosol | - | - | -
'MAR10918' | 'MAM02039e[e]' + 'MAM03986e[e]' ⇌ 'MAM02039c[c]' + 'MAM03986c[c]' | cytosol | - | - | -
'MAR10919' | 'MAM02039e[e]' + 'MAM03987e[e]' ⇌ 'MAM02039c[c]' + 'MAM03987c[c]' | cytosol | - | - | -
'MAR10920' | 'MAM02039e[e]' + 'MAM03988e[e]' ⇌ 'MAM02039c[c]' + 'MAM03988c[c]' | cytosol | - | - | -
'MAR10921' | 'MAM02039e[e]' + 'MAM03989e[e]' ⇌ 'MAM02039c[c]' + 'MAM03989c[c]' | cytosol | - | - | -
'MAR10922' | 'MAM02039e[e]' + 'MAM03990e[e]' ⇌ 'MAM02039c[c]' + 'MAM03990c[c]' | cytosol | - | - | -
'MAR10923' | 'MAM02039e[e]' + 'MAM03991e[e]' ⇌ 'MAM02039c[c]' + 'MAM03991c[c]' | cytosol | - | - | -
'MAR10924' | 'MAM02039e[e]' + 'MAM03992e[e]' ⇌ 'MAM02039c[c]' + 'MAM03992c[c]' | cytosol | - | - | -
'MAR10925' | 'MAM02039e[e]' + 'MAM03993e[e]' ⇌ 'MAM02039c[c]' + 'MAM03993c[c]' | cytosol | - | - | -
'MAR10926' | 'MAM02039e[e]' + 'MAM03994e[e]' ⇌ 'MAM02039c[c]' + 'MAM03994c[c]' | cytosol | - | - | -
'MAR10927' | 'MAM02039e[e]' + 'MAM04008e[e]' ⇌ 'MAM02039c[c]' + 'MAM04008c[c]' | cytosol | - | - | -
'MAR10928' | 'MAM02039e[e]' + 'MAM04009e[e]' ⇌ 'MAM02039c[c]' + 'MAM04009c[c]' | cytosol | - | - | -
'MAR10929' | 'MAM02039e[e]' + 'MAM04010e[e]' ⇌ 'MAM02039c[c]' + 'MAM04010c[c]' | cytosol | - | - | -
'MAR10930' | 'MAM02039e[e]' + 'MAM04011e[e]' ⇌ 'MAM02039c[c]' + 'MAM04011c[c]' | cytosol | - | - | -
'MAR10931' | 'MAM02039e[e]' + 'MAM04012e[e]' ⇌ 'MAM02039c[c]' + 'MAM04012c[c]' | cytosol | - | - | -
'MAR10932' | 'MAM02039e[e]' + 'MAM04013e[e]' ⇌ 'MAM02039c[c]' + 'MAM04013c[c]' | cytosol | - | - | -
'MAR10933' | 'MAM02039e[e]' + 'MAM04014e[e]' ⇌ 'MAM02039c[c]' + 'MAM04014c[c]' | cytosol | - | - | -
'MAR10934' | 'MAM02039e[e]' + 'MAM04015e[e]' ⇌ 'MAM02039c[c]' + 'MAM04015c[c]' | cytosol | - | - | -
'MAR10935' | 'MAM02039e[e]' + 'MAM04017e[e]' ⇌ 'MAM02039c[c]' + 'MAM04017c[c]' | cytosol | - | - | -
'MAR10936' | 'MAM02039e[e]' + 'MAM04018e[e]' ⇌ 'MAM02039c[c]' + 'MAM04018c[c]' | cytosol | - | - | -
'MAR10937' | 'MAM02039e[e]' + 'MAM04019e[e]' ⇌ 'MAM02039c[c]' + 'MAM04019c[c]' | cytosol | - | - | -
'MAR10938' | 'MAM02039e[e]' + 'MAM04020e[e]' ⇌ 'MAM02039c[c]' + 'MAM04020c[c]' | cytosol | - | - | -
'MAR10939' | 'MAM02039e[e]' + 'MAM04021e[e]' ⇌ 'MAM02039c[c]' + 'MAM04021c[c]' | cytosol | - | - | -
'MAR10940' | 'MAM02039e[e]' + 'MAM04022e[e]' ⇌ 'MAM02039c[c]' + 'MAM04022c[c]' | cytosol | - | - | -
'MAR10941' | 'MAM02039e[e]' + 'MAM04023e[e]' ⇌ 'MAM02039c[c]' + 'MAM04023c[c]' | cytosol | - | - | -
'MAR10942' | 'MAM02039e[e]' + 'MAM04024e[e]' ⇌ 'MAM02039c[c]' + 'MAM04024c[c]' | cytosol | - | - | -
'MAR10943' | 'MAM02039e[e]' + 'MAM04025e[e]' ⇌ 'MAM02039c[c]' + 'MAM04025c[c]' | cytosol | - | - | -
'MAR10944' | 'MAM02039e[e]' + 'MAM04026e[e]' ⇌ 'MAM02039c[c]' + 'MAM04026c[c]' | cytosol | - | - | -
'MAR10945' | 'MAM02039e[e]' + 'MAM04027e[e]' ⇌ 'MAM02039c[c]' + 'MAM04027c[c]' | cytosol | - | - | -
'MAR10946' | 'MAM02039e[e]' + 'MAM04028e[e]' ⇌ 'MAM02039c[c]' + 'MAM04028c[c]' | cytosol | - | - | -
'MAR10947' | 'MAM02039e[e]' + 'MAM04029e[e]' ⇌ 'MAM02039c[c]' + 'MAM04029c[c]' | cytosol | - | - | -
'MAR10948' | 'MAM02039e[e]' + 'MAM04030e[e]' ⇌ 'MAM02039c[c]' + 'MAM04030c[c]' | cytosol | - | - | -
'MAR10949' | 'MAM02039e[e]' + 'MAM04031e[e]' ⇌ 'MAM02039c[c]' + 'MAM04031c[c]' | cytosol | - | - | -
'MAR10950' | 'MAM02039e[e]' + 'MAM04032e[e]' ⇌ 'MAM02039c[c]' + 'MAM04032c[c]' | cytosol | - | - | -
'MAR10951' | 'MAM02039e[e]' + 'MAM04033e[e]' ⇌ 'MAM02039c[c]' + 'MAM04033c[c]' | cytosol | - | - | -
'MAR10952' | 'MAM02039e[e]' + 'MAM04034e[e]' ⇌ 'MAM02039c[c]' + 'MAM04034c[c]' | cytosol | - | - | -
'MAR10953' | 'MAM02039e[e]' + 'MAM04035e[e]' ⇌ 'MAM02039c[c]' + 'MAM04035c[c]' | cytosol | - | - | -
'MAR10954' | 'MAM02039e[e]' + 'MAM04036e[e]' ⇌ 'MAM02039c[c]' + 'MAM04036c[c]' | cytosol | - | - | -
'MAR10955' | 'MAM02039e[e]' + 'MAM04037e[e]' ⇌ 'MAM02039c[c]' + 'MAM04037c[c]' | cytosol | - | - | -
'MAR10956' | 'MAM02039e[e]' + 'MAM04043e[e]' ⇌ 'MAM02039c[c]' + 'MAM04043c[c]' | cytosol | - | - | -
'MAR10957' | 'MAM02039e[e]' + 'MAM04044e[e]' ⇌ 'MAM02039c[c]' + 'MAM04044c[c]' | cytosol | - | - | -
'MAR10958' | 'MAM02039e[e]' + 'MAM04045e[e]' ⇌ 'MAM02039c[c]' + 'MAM04045c[c]' | cytosol | - | - | -
'MAR10959' | 'MAM02039e[e]' + 'MAM04046e[e]' ⇌ 'MAM02039c[c]' + 'MAM04046c[c]' | cytosol | - | - | -
'MAR10960' | 'MAM02039e[e]' + 'MAM04047e[e]' ⇌ 'MAM02039c[c]' + 'MAM04047c[c]' | cytosol | - | - | -
'MAR10961' | 'MAM02039e[e]' + 'MAM04048e[e]' ⇌ 'MAM02039c[c]' + 'MAM04048c[c]' | cytosol | - | - | -
'MAR10962' | 'MAM02039e[e]' + 'MAM04049e[e]' ⇌ 'MAM02039c[c]' + 'MAM04049c[c]' | cytosol | - | - | -
'MAR10963' | 'MAM02039e[e]' + 'MAM04050e[e]' ⇌ 'MAM02039c[c]' + 'MAM04050c[c]' | cytosol | - | - | -
'MAR10964' | 'MAM02039e[e]' + 'MAM04051e[e]' ⇌ 'MAM02039c[c]' + 'MAM04051c[c]' | cytosol | - | - | -
'MAR10965' | 'MAM02039e[e]' + 'MAM04052e[e]' ⇌ 'MAM02039c[c]' + 'MAM04052c[c]' | cytosol | - | - | -
'MAR10966' | 'MAM02039e[e]' + 'MAM04053e[e]' ⇌ 'MAM02039c[c]' + 'MAM04053c[c]' | cytosol | - | - | -
'MAR10967' | 'MAM02039e[e]' + 'MAM04054e[e]' ⇌ 'MAM02039c[c]' + 'MAM04054c[c]' | cytosol | - | - | -
'MAR10968' | 'MAM02039e[e]' + 'MAM04055e[e]' ⇌ 'MAM02039c[c]' + 'MAM04055c[c]' | cytosol | - | - | -
'MAR10969' | 'MAM02039e[e]' + 'MAM04056e[e]' ⇌ 'MAM02039c[c]' + 'MAM04056c[c]' | cytosol | - | - | -
'MAR10970' | 'MAM02039e[e]' + 'MAM04062e[e]' ⇌ 'MAM02039c[c]' + 'MAM04062c[c]' | cytosol | - | - | -
'MAR10971' | 'MAM02039e[e]' + 'MAM04063e[e]' ⇌ 'MAM02039c[c]' + 'MAM04063c[c]' | cytosol | - | - | -
'MAR10972' | 'MAM02039e[e]' + 'MAM04064e[e]' ⇌ 'MAM02039c[c]' + 'MAM04064c[c]' | cytosol | - | - | -
'MAR10973' | 'MAM02039e[e]' + 'MAM04065e[e]' ⇌ 'MAM02039c[c]' + 'MAM04065c[c]' | cytosol | - | - | -
'MAR10974' | 'MAM02039e[e]' + 'MAM04066e[e]' ⇌ 'MAM02039c[c]' + 'MAM04066c[c]' | cytosol | - | - | -
'MAR10975' | 'MAM02039e[e]' + 'MAM04067e[e]' ⇌ 'MAM02039c[c]' + 'MAM04067c[c]' | cytosol | - | - | -
'MAR10976' | 'MAM02039e[e]' + 'MAM04068e[e]' ⇌ 'MAM02039c[c]' + 'MAM04068c[c]' | cytosol | - | - | -
'MAR10977' | 'MAM02039e[e]' + 'MAM04069e[e]' ⇌ 'MAM02039c[c]' + 'MAM04069c[c]' | cytosol | - | - | -
'MAR10978' | 'MAM02039e[e]' + 'MAM04070e[e]' ⇌ 'MAM02039c[c]' + 'MAM04070c[c]' | cytosol | - | - | -
'MAR10979' | 'MAM02039e[e]' + 'MAM04071e[e]' ⇌ 'MAM02039c[c]' + 'MAM04071c[c]' | cytosol | - | - | -
'MAR10980' | 'MAM02039e[e]' + 'MAM04016e[e]' ⇌ 'MAM02039c[c]' + 'MAM04016c[c]' | cytosol | - | - | -
'MAR11433' | 'MAM02039c[c]' + 'MAM02982e[e]' ⇌ 'MAM02039e[e]' + 'MAM02982c[c]' | cytosol | - | - | -
'MAR06059' | 'MAM02039e[e]' + 'MAM02982e[e]' → 'MAM02039c[c]' + 'MAM02982c[c]' | cytosol | - | - | -
'MAR11506' | 'MAM00167c[c]' + 'MAM02039c[c]' → 'MAM02040c[c]' + 'MAM03777c[c]' | cytosol | - | - | -
'MAR04717' | 'MAM02040c[c]' + 'MAM02679c[c]' ⇌ 'MAM01627c[c]' + 'MAM02680c[c]' | cytosol | - | - | -
'MAR04718' | 'MAM01371c[c]' + 'MAM02680c[c]' → 'MAM01285c[c]' + 'MAM01636c[c]' + 'MAM02039c[c]' | cytosol | - | - | -
'MAR08792' | 'MAM02040c[c]' + 'MAM02741c[c]' → 'MAM02679c[c]' + 'MAM02751c[c]' | cytosol | - | - | -
'MAR00663' | 'MAM02040c[c]' + 'MAM02750c[c]' → 'MAM00237c[c]' + 'MAM02039c[c]' + 'MAM02173c[c]' | cytosol | - | - | -
'MAR04308' | 'MAM02173c[c]' → 'MAM01968c[c]' | cytosol | - | - | -
'MAR06540' | 'MAM02040c[c]' + 'MAM02173c[c]' → 'MAM02171c[c]' + 'MAM02751c[c]' | cytosol | - | - | -
'MAR07655' | 'MAM01133c[c]' + 'MAM02040c[c]' → 'MAM02039c[c]' + 'MAM02492c[c]' + 'MAM02751c[c]' | cytosol | - | - | -
'MAR08801' | 'MAM00524c[c]' + 'MAM02040c[c]' → 'MAM02172c[c]' + 'MAM02751c[c]' | cytosol | - | - | -
'MAR08802' | 'MAM02040c[c]' + 'MAM02172c[c]' → 'MAM02173c[c]' + 'MAM02751c[c]' | cytosol | - | - | -
'MAR08822' | 'MAM00553c[c]' + 'MAM02040c[c]' → 'MAM00237c[c]' + 'MAM00526c[c]' + 'MAM02039c[c]' | cytosol | - | - | -
'MAR08835' | 'MAM00531c[c]' + 2 'MAM02040c[c]' → 'MAM00521c[c]' + 'MAM02039c[c]' + 'MAM02751c[c]' + 'MAM02759c[c]' | cytosol | - | - | -
'MAR07661' | 'MAM01400c[c]' + 'MAM02040c[c]' → 'MAM01401c[c]' + 'MAM02426c[c]' | cytosol | - | - | -
'MAR07671' | 'MAM01357c[c]' + 'MAM02040c[c]' → 'MAM00185c[c]' + 'MAM01400c[c]' | cytosol | - | - | -
'MAR07664' | 'MAM01400c[c]' ⇌ 'MAM01400n[n]' | cytosol | - | - | -
'MAR07662' | 'MAM01400n[n]' + 'MAM02040n[n]' → 'MAM01401n[n]' + 'MAM02426n[n]' | cytosol | - | - | -
'MAR04160' | 'MAM02034c[c]' + 'MAM02040c[c]' → 'MAM01155c[c]' + 'MAM01833c[c]' + 'MAM02039c[c]' | cytosol | - | - | -
'MAR04163' | 'MAM01155c[c]' → 'MAM01170c[c]' + 'MAM03057c[c]' | cytosol | - | - | -
'MAR05363' | 'MAM02040c[c]' + 'MAM03057c[c]' → 'MAM02039c[c]' + 'MAM02751c[c]' + 'MAM02759c[c]' | cytosol | - | - | -
'MAR08349' | 'MAM01685c[c]' + 2 'MAM02040c[c]' + 'MAM02552c[c]' → 'MAM01681c[c]' + 3 'MAM02039c[c]' + 'MAM02553c[c]' | cytosol | - | - | -
'MAR04746' | 'MAM02040c[c]' + 4 'MAM02756c[c]' → 4 'MAM02039c[c]' + 'MAM02151c[c]' + 4 'MAM02578c[c]' | cytosol | - | - | -
'MAR04748' | 'MAM02151c[c]' → 'MAM02040c[c]' + 'MAM03128c[c]' | cytosol | - | - | -
'MAR06509' | 'MAM01802c[c]' + 'MAM02040c[c]' → 'MAM01334c[c]' + 'MAM01828c[c]' + 2 'MAM02039c[c]' | cytosol | - | - | -
'MAR04064' | 'MAM02040c[c]' + 'MAM02814c[c]' → 'MAM02751c[c]' + 'MAM02813c[c]' | cytosol | - | - | -
'MAR08102' | 'MAM02040c[c]' + 'MAM02630c[c]' + 'MAM02813c[c]' → 'MAM01033c[c]' + 'MAM02041c[c]' | cytosol | - | - | -
'MAR07762' | 'MAM02041c[c]' ⇌ 'MAM02041l[l]' | cytosol | - | - | -
'MAR08752' | 'MAM02041l[l]' + 'MAM02470l[l]' → 'MAM01831l[l]' + 2 'MAM02040l[l]' | cytosol | - | - | -
'MAR08592' | 'MAM02040l[l]' + 'MAM02452l[l]' → 'MAM01965l[l]' + 'MAM02450l[l]' | cytosol | - | - | -
'MAR08589' | 'MAM02040l[l]' + 'MAM02450l[l]' → 2 'MAM01965l[l]' | cytosol | - | - | -
'MAR07713' | 'MAM01334l[l]' + 'MAM02040l[l]' → 'MAM01280l[l]' + 'MAM02751l[l]' | cytosol | - | - | -
'MAR07716' | 'MAM02040l[l]' + 'MAM03114l[l]' → 'MAM02751l[l]' + 'MAM03123l[l]' | cytosol | - | - | -
'MAR07718' | 'MAM03123c[c]' ⇌ 'MAM03123l[l]' | cytosol | - | - | -
'MAR07721' | 'MAM01590l[l]' + 'MAM02040l[l]' → 'MAM01630l[l]' + 'MAM02751l[l]' | cytosol | - | - | -